Cardiolipin Biosynthesis CL(14:0/a-15:0/18:0/19:0) (SMP0662111)

Organism: Rattus norvegicus
Category: Metabolite Pathway / Metabolic
Propagated by homology from SMP0221595

Summary:
Cardiolipin (CL) is an important component of the inner mitochondrial membrane where it constitutes about 20% of the total lipid composition. It is essential for the optimal function of numerous enzymes that are involved in mitochondrial energy metabolism (Wikipedia). Cardiolipin biosynthesis occurs mainly in the mitochondria, but there also exists an alternative synthesis route for CDP-diacylglycerol that takes place in the endoplasmic reticulum. This second route may supplement this pathway. All membrane-localized enzymes are coloured dark green in the image. First, dihydroxyacetone phosphate (or glycerone phosphate) from glycolysis is used by the cytosolic enzyme glycerol-3-phosphate dehydrogenase [NAD(+)] to synthesize sn-glycerol 3-phosphate. Second, the mitochondrial outer membrane enzyme glycerol-3-phosphate acyltransferase esterifies an acyl-group to the sn-1 position of sn-glycerol 3-phosphate to form 1-acyl-sn-glycerol 3-phosphate (lysophosphatidic acid or LPA). Third, the enzyme 1-acyl-sn-glycerol-3-phosphate acyltransferase converts LPA into phosphatidic acid (PA or 1,2-diacyl-sn-glycerol 3-phosphate) by esterifying an acyl-group to the sn-2 position of the glycerol backbone. PA is then transferred to the inner mitochondrial membrane to continue cardiolipin synthesis. Fourth, magnesium-dependent phosphatidate cytidylyltransferase catalyzes the conversion of PA into CDP-diacylglycerol. Fifth, CDP-diacylglycerol--glycerol-3-phosphate 3-phosphatidyltransferase synthesizes phosphatidylglycerophosphate (PGP). Sixth, phosphatidylglycerophosphatase and protein-tyrosine phosphatase dephosphorylates PGP to form phosphatidylglycerol (PG). Last, cardiolipin synthase catalyzes the synthesis of cardiolipin by transferring a phosphatidyl group from a second CDP-diacylglycerol to PG. It requires a divalent metal cation cofactor.

References:
PMID 15057822, PMID 22673903, PMID 15489334, PMID 15632090